Protein export - Buchnera aphidicola G002 (Myzus persicae)
KEGG pathway bapg03060
Organism: Buchnera aphidicola G002 (Myzus persicae) (Prokaryotes > Bacteria > Enterobacteria > Buchnera)
Projected from a reference pathway through KEGG orthologs, so not all of it need apply to this organism.
Class: Genetic Information Processing > Folding, sorting and degradation

The protein export is the active transport of proteins from the cytoplasm to the exterior of the cell, or to the periplasmic compartment in Gram-negative bacteria. The sec dependent pathway is the general protein export system that transports newly synthesized proteins into or across the cell membrane. The translocation channel is formed from a conserved trimeric membrane protein complex, called the Sec61/SecY complex. The twin-arginine translocation (Tat) pathway is another protein transport system that transports folded proteins in bacteria, archaea, and chloroplasts. Many Tat systems comprise three functionally different membrane proteins, TatA, TatB, and TatC, but TatA and TatE seem to have overlapping functions, with TatA having by far the more important role.

Genes:
secy (BUMPG002_CDS00099): Secy [K03076]
sece (BUMPG002_CDS00547): Sece [K03073]
secg (BUMPG002_CDS00217): Secg [K03075]
yajc (BUMPG002_CDS00463): Yajc [K03210]
yidc (BUMPG002_CDS00572): Yidc [K03217]
seca (BUMPG002_CDS00394): Seca [K03070; EC 7.4.2.8]
secb (BUMPG002_CDS00538): Secb [K03071]
ffh (BUMPG002_CDS00204): Ffh [K03106; EC 3.6.5.4]
ftsy (BUMPG002_CDS00563): Ftsy [K03110]
lepb (BUMPG002_CDS00338): Lepb [K03100; EC 3.4.21.89]
lspa (BUMPG002_CDS00448): Lspa [K03101; EC 3.4.23.36]
